Ubiquinone and other terpenoid-quinone biosynthesis in an organism or community that the file does not name
Subsystem of Tepidimicrobiaceae_MAG_10_testmultiplegenomes (TheMEMOLab/SalmonMicrobialGenomeAtlas_SMGA), a genome-scale metabolic model of an organism or community that the file does not name. It holds 7 reactions and 1 gene.

1. S-adenosylmethione:2-demthylmenaquinone methyltransferase (menaquinone 8) (AMMQT8)
   2-Demethylmenaquinone 8 + S-Adenosyl-L-methionine → S-Adenosyl-L-homocysteine + H+ + Menaquinone 8  (cytosol)

2. R04987 (NOPHMO)
   2-Octaprenylphenol + H+ + NADPH + O2 → 2-Octaprenyl-6-hydroxyphenol + H2O + NADP+  (cytosol)
   Genes: Tepidimicrobiaceae_MAG_10__testmultiplegenomes.RAST.CDS.1041

3. 2-octaprenyl-6-methoxyphenol hydroxylase (anaerobic) (OMPHHX3)
   2-Octaprenyl-6-methoxyphenol + 2 ATP + 3 H2O + NAD+ → 2-Octaprenyl-6-methoxy-1,4-benzoquinol + 2 ADP + 3 H+ + NADH + 2 phosphate  (cytosol)

4. 2-Octaprenyl-6-methoxy-benzoquinol methylase (OMBZLM), EC 2.1.1.201
   2-Octaprenyl-6-methoxy-1,4-benzoquinol + S-Adenosyl-L-methionine → 2-Octaprenyl-3-methyl-6-methoxy- 1,4-benzoquinol + S-Adenosyl-L-homocysteine + H+  (cytosol)

5. 2-Octaprenyl-3-methyl-6-methoxy-1,4-benzoquinol hydroxylase (anaerobic) (OMMBLHX3)
   2-Octaprenyl-3-methyl-6-methoxy- 1,4-benzoquinol + 2 ATP + 3 H2O + NAD+ → 2-Octaprenyl-3-methyl-5-hydroxy-6-methoxy-1,4-benzoquinol + 2 ADP + 3 H+ + NADH + 2 phosphate  (cytosol)

6. 3-Dimethylubiquinonol 3-methyltransferase (DMQMT), EC 2.1.1.64
   2-Octaprenyl-3-methyl-5-hydroxy-6-methoxy-1,4-benzoquinol + S-Adenosyl-L-methionine → S-Adenosyl-L-homocysteine + H+ + Ubiquinol-8  (cytosol)

7. 2-Octaprenylphenol hydroxylase (anaerobic) (OPHHX3)
   2-Octaprenylphenol + 2 ATP + 3 H2O + NAD+ → 2-Octaprenyl-6-hydroxyphenol + 2 ADP + 3 H+ + NADH + 2 phosphate  (cytosol)